AGORA2 Streptococcus agalactiae GB00206: Pyruvate metabolism
Organism: Streptococcus agalactiae GB00206
22 reactions and 37 genes.

- Acetate + ATP <=> Acetyl phosphate + ADP in the cytosol. acetate kinase (EC 2.7.2.1), encoded by WP_000047534.1 or SAG0316_RS121345.
- Acetyl-CoA + phosphate <=> Acetyl phosphate + CoA in the cytosol. phosphotransacetylase (EC 2.3.1.8), encoded by WP_032455382.1 or SAG0316_RS120410.
- (R)-Acetoin + NAD+ => Diacetyl + H+ + NADH in the cytosol. acetoin dehydrogenase (EC 1.1.1.5), encoded by SAG0316_RS113410.
- (R)-Acetoin <=> (S)-Acetoin in the cytosol. (R)-Acetoin racemase, encoded by SAG0316_RS117205 or rpe.
- D-Glyceraldehyde + H+ + NADH <=> Glycerol + NAD+ in the cytosol. alcohol dehydrogenase (glycerol) (EC 1.1.1.1), encoded by SAG0316_RS119020 or SAG0316_RS119015 or SAG0316_RS117100 or QOR44_RS07990.
- L-lactate => Acetaldehyde + Formate in the cytosol. S lactate acetaldehyde lyase formate forming, encoded by SAG0316_RS117000.
- Acetaldehyde + CoA + NAD+ <=> Acetyl-CoA + H+ + NADH in the cytosol. acetaldehyde dehydrogenase (acetylating) (EC 1.2.1.10), encoded by SAG0316_RS119020.
- Acetyl-CoA + Carboxybiotin-carboxyl-carrier protein => Holocarboxylase (biotin covalent bound to Lys residue of apoC) + Malonyl-CoA in the cytosol. Acetyl-CoA:carbon-dioxide ligase (ADP-forming) (EC 6.4.1.2), encoded by SAG0316_RS118225 and SAG0316_RS118220.
- 2 Ferricytochrome c + L-lactate => 2 Ferrocytochrome C + 2 H+ + Pyruvate in the cytosol. L-Lactate dehydrogenase, irreversible, encoded by SAG0316_RS112845 or SAG0316_RS115060 or WP_000197060.1 or QOR44_RS04470.
- 2-Oxobutanoate + H+ + Pyruvate => (S)-2-Aceto-2-hydroxybutanoate + CO2 in the cytosol. 2-aceto-2-hydroxybutanoate synthase (EC 2.2.1.6), encoded by WP_000140346.1.
- D-lactate + NAD+ <=> H+ + NADH + Pyruvate in the cytosol. D-Lactate Dehydrogenase (EC 1.1.1.28), encoded by SAG0316_RS120005 or SAG0316_RS120005.
- CoA + Pyruvate => Acetyl-CoA + Formate in the cytosol. pyruvate formate lyase (EC 2.3.1.54), encoded by (SAG0316_RS117440 or SAG0316_RS121835) or (SAG0316_RS121805 or SAG0316_RS119395).
- L-lactate + Ubiquinone-8 => Pyruvate + Ubiquinol-8 in the cytosol. L-Lactate dehydrogenase (ubiquinone) (EC 1.1.2.3), encoded by SAG0316_RS112845 or SAG0316_RS115060 or QOR44_RS04470 or WP_000197060.1.
- L-lactate + Menaquinone 8 => Menaquinol 8 + Pyruvate in the cytosol. L-Lactate dehydrogenase (menaquinone) (EC 1.1.2.3), encoded by SAG0316_RS115060 or SAG0316_RS112845 or WP_000197060.1 or QOR44_RS04470.
- L-malate + NADP+ => CO2 + NADPH + Pyruvate in the cytosol. Malic Enzyme (NADP) (EC 1.1.1.40), encoded by SAG0316_RS114460.
- H+ + Oxaloacetate + phosphate <=> CO2 + H2O + Phosphoenolpyruvate in the cytosol. phosphoenolpyruvate carboxylase, reversible (EC 4.1.1.31), encoded by SAG0316_RS119690 or WP_000019267.1.
- glycerone + Phosphoenolpyruvate => Dihydroxyacetone phosphate + Pyruvate in the cytosol. Dihydroxyacetone phosphotransferase (EC 2.7.1.121), encoded by SAG0316_RS117780 or SAG0316_RS117780 or SAG0316_RS117785 or SAG0316_RS117790.
- Acetate + Diphosphate => Acetyl phosphate + phosphate in the cytosol. Pyrophosphate:acetate phosphotransferase, encoded by SAG0316_RS116535 or arcC or SAG0316_RS116735 or WP_000237848.1.
- 2 Ferricytochrome c + D-lactate => 2 Ferrocytochrome C + 2 H+ + Pyruvate in the cytosol. D-Lactate dehydrogenase irreversible (EC 1.1.2.4, 1.1.2.5), encoded by SAG0316_RS120005.
- H2O + (R)-S-lactoylglutathionate(1-) => Reduced glutathione + H+ + D-lactate in the cytosol. Hydroxyacylglutathione Hydrolase (EC 3.1.2.6), encoded by SAG0316_RS113415.
- Reduced glutathione + methylglyoxal => (R)-S-lactoylglutathionate(1-) in the cytosol. Lactoylglutathione Lyase (EC 4.4.1.5), encoded by SAG0316_RS112375 or gloA.
- D-lactate + Ubiquinone-8 => Pyruvate + Ubiquinol-8 in the cytosol. D-lactate dehydrogenase (EC 1.1.2.4), encoded by SAG0316_RS120005.